SRR9221926.asm1 (Gibbons-Lab/2021_microbiome_course_data): Other Amino Acid Metabolism
Organism: an organism or community that the file does not name
4 reactions and 4 genes.
The model file names no subsystems; reactions are grouped by the subsystem or pathway that their identifiers have in BiGG, VMH, KEGG or MetaCyc, so a group may be only a fragment of its pathway.

1. 4 acetamidobutyrate deacetylase, EC 3.5.1.63
   4 Acetamidobutanoate + H2O => 4-Aminobutanoate + Acetate  (cytosol)

2. Amidase, EC 3.5.1.4
   Acetamide + H2O => Acetate + Ammonium  (cytosol)
   Genes: k141_623_379 or k141_782_323

3. Choline dehydrogenase, EC 1.1.1.1
   Choline + NAD+ => Betaine aldehyde + H+ + NADH  (cytosol)
   Genes: k141_2350_98 or k141_2395_134

4. NH4OH dissociation
   H+ + Ammonium hydroxide <=> H2O + Ammonium  (cytosol)

Genes: k141_623_379, k141_782_323, k141_2350_98, k141_2395_134